One subsystem of Gut microbiome atlas model msp_0399, a genome-scale metabolic model of Faecalibacterium prausnitzii 5 (metagenomic species pangenome msp_0399): 18 reactions.
The model file names no subsystems; reactions are grouped by the subsystem or pathway that their identifiers have in BiGG, VMH, KEGG or MetaCyc, so a group may be only a fragment of its pathway.

1. L-Tyrosine:tRNA(Tyr) ligase (AMP-forming), EC 6.1.1.1
   ATP + H+ + L-Tyrosine + tRNA(Tyr) -> PPi + AMP + L-Tyrosyl-tRNA(Tyr)  (cytosol)

2. L-Alanine:tRNA(Ala) ligase (AMP-forming), EC 6.1.1.7
   ATP + L-Alanine + H+ + tRNA(Ala) -> PPi + AMP + L-Alanyl-tRNA  (cytosol)

3. L-Arginine:tRNA(Arg) ligase (AMP-forming), EC 6.1.1.19
   ATP + L-Arginine + H+ + tRNA(Arg) -> PPi + AMP + L-Arginyl-tRNA  (cytosol)

4. L-Asparagine:tRNA(Asn) ligase (AMP-forming), EC 6.1.1.22
   ATP + H+ + L-Asparagine + tRNA(Asn) -> PPi + AMP + Asn-tRNA(Asn)  (cytosol)

5. L-Cysteine:tRNA(Cys) ligase (AMP-forming), EC 6.1.1.16
   ATP + H+ + L-Cysteine + tRNA(Cys) -> PPi + AMP + L-Cysteinyl-tRNA(Cys)  (cytosol)

6. L-Glutamine:tRNA(Gln) ligase (AMP-forming), EC 6.1.1.18
   ATP + L-Glutamine + H+ + tRNA(Gln) -> PPi + AMP + Gln-tRNA(Gln)  (cytosol)

7. Glycine:tRNA(Gly) ligase (AMP-forming), EC 6.1.1.14
   ATP + Glycine + H+ + tRNA(Gly) -> PPi + AMP + Glycyl-tRNA(Gly)  (cytosol)

8. L-Histidine:tRNA(His) ligase (AMP-forming), EC 6.1.1.21
   ATP + H+ + L-Histidine + tRNA(His) -> PPi + AMP + L-Histidyl-tRNA(His)  (cytosol)

9. L-Isoleucine:tRNA(Ile) ligase (AMP-forming), EC 6.1.1.5
   ATP + H+ + L-Isoleucine + tRNA(Ile) -> PPi + AMP + L-Isoleucyl-tRNA(Ile)  (cytosol)

10. L-Leucine:tRNA(Leu) ligase (AMP-forming), EC 6.1.1.4
   ATP + H+ + L-Leucine + tRNA(Leu) -> PPi + AMP + L-Leucyl-tRNA  (cytosol)

11. L-Methionine:tRNAMet ligase (AMP-forming), EC 6.1.1.10
   ATP + L-Methionine + H+ + tRNA(Met) -> PPi + AMP + L-Methionyl-tRNA  (cytosol)

12. L-Phenylalanine:tRNA(Ala) ligase (AMP-forming), EC 6.1.1.20
   ATP + L-Phenylalanine + H+ + tRNA(Phe) -> PPi + AMP + L-Phenylalanyl-tRNA(Phe)  (cytosol)

13. L-Proline:tRNA(Pro) ligase (AMP-forming), EC 6.1.1.15
   ATP + H+ + L-Proline + tRNA(Pro) -> PPi + AMP + L-Prolyl-tRNA(Pro)  (cytosol)

14. L-Serine:tRNA(Ser) ligase (AMP-forming), EC 6.1.1.11
   ATP + L-Serine + tRNA(Ser) -> PPi + AMP + L-Seryl-tRNA(Ser)  (cytosol)

15. L-Threonine:tRNA(Thr) ligase (AMP-forming), EC 6.1.1.3
   ATP + L-Threonine + tRNA(Thr) -> PPi + AMP + L-Threonyl-tRNA(Thr)  (cytosol)

16. L-Tryptophan -tRNA(Trp) ligase (AMP-forming), EC 6.1.1.2
   ATP + L-Tryptophan + H+ + tRNA(Trp) -> PPi + AMP + L-Tryptophanyl-tRNA(Trp)  (cytosol)

17. L-Valine:tRNAVal ligase (AMP-forming), EC 6.1.1.9
   ATP + H+ + L-Valine + tRNA(Val) -> PPi + AMP + L-Valyl-tRNA(Val)  (cytosol)

18. L-Aspartate:tRNA(Asp) ligase (AMP-forming), EC 6.1.1.12, 6.1.1.23
   ATP + L-Aspartate + H+ + tRNA(Asp) -> PPi + AMP + L-Aspartyl-tRNA(Asp)  (cytosol)

Subsystem: Aminoacyl-tRNA biosynthesis